# Cardiolipin Biosynthesis CL(18:1(9Z)/16:1(9Z)/14:0/16:1(9Z)) (SMP0291663)

Organism: Mus musculus
Category: Metabolite Pathway / Metabolic

## Description
Cardiolipin (CL) is an important component of the inner mitochondrial membrane where it constitutes about 20% of the total lipid composition. It is essential for the optimal function of numerous enzymes that are involved in mitochondrial energy metabolism (Wikipedia). Cardiolipin biosynthesis occurs mainly in the mitochondria, but there also exists an alternative synthesis route for CDP-diacylglycerol that takes place in the endoplasmic reticulum. This second route may supplement this pathway. All membrane-localized enzymes are coloured dark green in the image. First, dihydroxyacetone phosphate (or glycerone phosphate) from glycolysis is used by the cytosolic enzyme glycerol-3-phosphate dehydrogenase [NAD(+)] to synthesize sn-glycerol 3-phosphate. Second, the mitochondrial outer membrane enzyme glycerol-3-phosphate acyltransferase esterifies an acyl-group to the sn-1 position of sn-glycerol 3-phosphate to form 1-acyl-sn-glycerol 3-phosphate (lysophosphatidic acid or LPA). Third, the enzyme 1-acyl-sn-glycerol-3-phosphate acyltransferase converts LPA into phosphatidic acid (PA or 1,2-diacyl-sn-glycerol 3-phosphate) by esterifying an acyl-group to the sn-2 position of the glycerol backbone. PA is then transferred to the inner mitochondrial membrane to continue cardiolipin synthesis. Fourth, magnesium-dependent phosphatidate cytidylyltransferase catalyzes the conversion of PA into CDP-diacylglycerol. Fifth, CDP-diacylglycerol--glycerol-3-phosphate 3-phosphatidyltransferase synthesizes phosphatidylglycerophosphate (PGP). Sixth, phosphatidylglycerophosphatase and protein-tyrosine phosphatase dephosphorylates PGP to form phosphatidylglycerol (PG). Last, cardiolipin synthase catalyzes the synthesis of cardiolipin by transferring a phosphatidyl group from a second CDP-diacylglycerol to PG. It requires a divalent metal cation cofactor.

## Metabolites
CDP-DG(14:0/16:1(9Z)); CDP-DG(18:1(9Z)/16:1(9Z)); CL(18:1(9Z)/16:1(9Z)/14:0/16:1(9Z)); Coenzyme A; Cytidine monophosphate; Cytidine triphosphate; Dihydroxyacetone phosphate; Glycerol 3-phosphate; Hydrogen Ion; LysoPA(18:1(9Z)/0:0); NAD; NADH; Oleoyl-CoA; PA(18:1(9Z)/16:1(9Z)); Palmitoleyl-CoA; PG(16:0/16:0); PGP(18:1(9Z)/16:1(9Z)); Phosphate; Pyrophosphate; Water

## References
PMID 3027100, PMID 3755721, PMID 3015943, PMID 1721057, PMID 16682971, PMID 16141072